Fructose and mannose metabolism - Brachyspira pilosicoli B2904
KEGG pathway bpj00051
Organism: Brachyspira pilosicoli B2904 (Prokaryotes > Bacteria > Spirochaetota > Brachyspira)
Projected from a reference pathway through KEGG orthologs, so not all of it need apply to this organism.
Class: Metabolism > Carbohydrate metabolism

GDP-Man biosynthesis, Fru-6P => GDP-Man (module M01000, complete in this genome)
1. D-Fructose 6-phosphate <=> D-Mannose 6-phosphate. D-Mannose 6-phosphate <=> D-Fructose 6-phosphate (R00772, EC 5.3.1.8). Catalysed by mannose-6-phosphate isomerase: B2904_orf888.
2. D-Mannose 6-phosphate <=> D-Mannose 1-phosphate (R01818, EC 5.4.2.8). Catalysed by phosphomannomutase: B2904_orf1400.
3. D-Mannose 1-phosphate => GDP-mannose. GTP + D-Mannose 1-phosphate <=> Diphosphate + GDP-mannose (R00885, EC 2.7.7.13). Catalysed by mannose-1-phosphate guanylyltransferase: B2904_orf2312.

GDP-L-Fuc biosynthesis, GDP-Man => GDP-L-Fuc (module M01016, complete in this genome)
1. GDP-mannose => GDP-4-dehydro-6-deoxy-D-mannose. GDP-mannose <=> GDP-4-dehydro-6-deoxy-D-mannose + H2O (R00888, EC 4.2.1.47). Catalysed by GDPmannose 4,6-dehydratase: gmd (B2904_orf2438).
2. GDP-4-dehydro-6-deoxy-D-mannose => GDP-L-fucose. GDP-L-fucose + NADP+ <=> GDP-4-dehydro-6-deoxy-D-mannose + NADPH + H+ (R05692, EC 1.1.1.271). Catalysed by GDP-L-fucose synthase: wcaG (B2904_orf2439).

Further reactions
- D-Fructose 6-phosphate => D-Fructose 1,6-bisphosphate. ATP + D-Fructose 6-phosphate <=> ADP + D-Fructose 1,6-bisphosphate (R00756, EC 2.7.1.11). Catalysed by 6-phosphofructokinase 1: pfkA (B2904_orf467).
- D-Fructose 1,6-bisphosphate => D-Fructose 6-phosphate. D-Fructose 1,6-bisphosphate + H2O <=> D-Fructose 6-phosphate + Orthophosphate (R00762, EC 3.1.3.11). Catalysed by fructose-1,6-bisphosphatase III: B2904_orf497.
- D-Fructose 1,6-bisphosphate <=> D-Glyceraldehyde 3-phosphate. D-Fructose 1,6-bisphosphate <=> Glycerone phosphate + D-Glyceraldehyde 3-phosphate (R01068, EC 4.1.2.13). Catalysed by fructose-bisphosphate aldolase, class II: B2904_orf2361, fbaA (B2904_orf262).
- D-Glyceraldehyde 3-phosphate <=> Glycerone phosphate (R01015, EC 5.3.1.1). Catalysed by triosephosphate isomerase (TIM): B2904_orf2027.
- D-Fructose 1-phosphate <=> Glycerone phosphate + D-Glyceraldehyde (R02568, EC 4.1.2.13). Catalysed by fructose-bisphosphate aldolase, class II: B2904_orf2361, fbaA.
- D-Fructose => D-Fructose 1-phosphate. Protein N(pi)-phospho-L-histidine + D-Fructose <=> Protein histidine + D-Fructose 1-phosphate (R03232, EC 2.7.1.202). Catalysed by fructose PTS system EIIA component: B2904_orf264; fructose PTS system EIIBC or EIIC component: fruA (B2904_orf263).
- L-Rhamnulose => L-Rhamnulose 1-phosphate. ATP + L-Rhamnulose <=> ADP + L-Rhamnulose 1-phosphate (R03014, EC 2.7.1.5). Catalysed by rhamnulokinase: B2904_orf1428.
- D-Sorbitol <=> D-Fructose. D-Sorbitol + NAD+ <=> D-Fructose + NADH + H+ (R00875, EC 1.1.1.14). Catalysed by L-iditol 2-dehydrogenase: B2904_orf1254.
- L-Fucose <=> L-Fuculose (R03163, EC 5.3.1.25, 5.3.1.3). Catalysed by L-fucose/D-arabinose isomerase: B2904_orf1424.
- L-Fuculose 1-phosphate => (S)-Lactaldehyde + Glycerone phosphate. L-Fuculose 1-phosphate <=> Glycerone phosphate + (S)-Lactaldehyde (R02262, EC 4.1.2.17). Catalysed by L-fuculose-phosphate aldolase: B2904_orf1429.
- D-Allose 6-phosphate <=> D-Allulose 6-phosphate (R09030, EC 5.3.1.6). Catalysed by ribose 5-phosphate isomerase B: rplB (B2904_orf1477).
- alpha-L-Fucopyranose <=> beta-L-Fucopyranose (R10764, EC 5.1.3.29). Catalysed by L-fucose mutarotase: B2904_orf1423.
- D-Mannitol 1-phosphate <=> D-Fructose 6-phosphate. D-Mannitol 1-phosphate + NAD+ <=> D-Fructose 6-phosphate + NADH + H+ (R00758, EC 1.1.1.17). Catalysed by mannitol-1-phosphate 5-dehydrogenase: mtlD (B2904_orf2446).
- Mannitol => D-Mannitol 1-phosphate. Protein N(pi)-phospho-L-histidine + Mannitol <=> Protein histidine + D-Mannitol 1-phosphate (R02704, EC 2.7.1.197). Catalysed by mannitol PTS system EIICBA or EIICB component: ptmCB (B2904_orf2447).

Modules complete in this genome
- GDP-L-Fuc biosynthesis, GDP-Man => GDP-L-Fuc (M01016)
- GDP-Man biosynthesis, Fru-6P => GDP-Man (M01000)
